One subsystem of Achromobacter xylosoxidans GCF_002192695.1 (cristalzucsd/Achromobacter_xylosoxidans), a genome-scale metabolic model of Achromobacter xylosoxidans: 10 reactions and 10 genes.
The model file names no subsystems; reactions are grouped by the subsystem or pathway that their identifiers have in BiGG, VMH, KEGG or MetaCyc, so a group may be only a fragment of its pathway.

1. Phosphogluconate dehydrogenase, EC 1.1.1.44, 1.1.1.351
   6-Phospho-D-gluconate + NADP+ => D-Ribulose 5-phosphate + NADPH + CO2  (cytoplasm)

2. Ribulose 5-phosphate 3-epimerase, EC 5.1.3.1
   D-Ribulose 5-phosphate <=> D-Xylulose 5-phosphate  (cytoplasm)
   Genes: G_WP_088137978__46__1

3. Transketolase, EC 2.2.1.1
   Alpha-D-Ribose 5-phosphate + D-Xylulose 5-phosphate <=> Glyceraldehyde 3-phosphate + Sedoheptulose 7-phosphate  (cytoplasm)
   Genes: G_WP_088142219__46__1 or G_WP_088142061__46__1 or G_WP_088142219__46__1

4. Transaldolase, EC 2.2.1.2
   Glyceraldehyde 3-phosphate + Sedoheptulose 7-phosphate <=> D-Erythrose 4-phosphate + D-Fructose 6-phosphate  (cytoplasm)
   Genes: G_WP_088142188__46__1 or G_WP_088142188__46__1

5. Sedoheptulose 1,7-bisphosphate D-glyceraldehyde-3-phosphate-lyase, EC 4.1.2.13
   Sedoheptulose 1,7-bisphosphate <=> Dihydroxyacetone phosphate + D-Erythrose 4-phosphate  (cytoplasm)
   Genes: G_WP_088142262__46__1

6. Transketolase, EC 2.2.1.1
   D-Xylulose 5-phosphate + D-Erythrose 4-phosphate <=> Glyceraldehyde 3-phosphate + D-Fructose 6-phosphate  (cytoplasm)
   Genes: (G_WP_088142060__46__1 and G_WP_088142061__46__1) or G_WP_088142219__46__1

7. Ribose-5-phosphate isomerase, EC 5.3.1.6
   Alpha-D-Ribose 5-phosphate <=> D-Ribulose 5-phosphate  (cytoplasm)
   Genes: G_WP_088139463__46__1

8. 6-phosphogluconate dehydratase, EC 4.2.1.12
   6-Phospho-D-gluconate => H2O + 2-Dehydro-3-deoxy-D-gluconate 6-phosphate  (cytoplasm)
   Genes: G_WP_088138366__46__1

9. 2-dehydro-3-deoxy-phosphogluconate aldolase, EC 4.1.2.14, 4.1.2.55
   2-Dehydro-3-deoxy-D-gluconate 6-phosphate => Glyceraldehyde 3-phosphate + Pyruvate  (cytoplasm)
   Genes: G_WP_088138477__46__1

10. Glucose 6-phosphate dehydrogenase, EC 1.1.1.363, 1.1.1.49
   NADP+ + D-Glucose 6-phosphate <=> H+ + 6-phospho-D-glucono-1,5-lactone + NADPH  (cytoplasm)
   Genes: G_WP_088139491__46__1

Genes: G_WP_088138477__46__1, G_WP_088137978__46__1, G_WP_088142188__46__1, G_WP_088142219__46__1, G_WP_088142061__46__1, G_WP_088142262__46__1, G_WP_088142060__46__1, G_WP_088138366__46__1, G_WP_088139491__46__1, G_WP_088139463__46__1

Subsystem: Pentose phosphate pathway